One subsystem of reduced_model_S30 (LewisLabUCSD/iCHO3K), a genome-scale metabolic model of an organism or community that the file does not name: 3 reactions and 2 genes.

1. adenine phosphoribosyltransferase, EC 2.4.2.7, 2.4.2.8
   adenine + 5-phospho-alpha-d-ribose 1-diphosphate => amp c10h12n5o7p + diphosphate  (cytosol)
   Genes: Aprt

2. guanine phosphoribosyltransferase, EC 2.4.2.22, 2.4.2.7, 2.4.2.8
   5-phospho-alpha-d-ribose 1-diphosphate + guanine => diphosphate + gmp c10h12n5o8p  (cytosol)
   Genes: Hprt1

3. hypoxanthine phosphoribosyltransferase (Hypoxanthine), EC 2.4.2.8
   5-phospho-alpha-d-ribose 1-diphosphate + hypoxanthine => diphosphate + imp c10h11n4o8p  (cytosol)
   Genes: Hprt1

Genes: Aprt, Hprt1

Subsystem: NUCLEOTIDE SALVAGE PATHWAY